Cardiolipin Biosynthesis CL(14:0/20:2(11Z,14Z)/20:3(11Z,14Z,17Z)/20:5(5Z,8Z,11Z,14Z,17Z)) (PW203477)

Organism: Homo sapiens
Category: Metabolic

Description
Cardiolipin (CL) is an important component of the inner mitochondrial membrane where it constitutes about 20% of the total lipid composition. It is essential for the optimal function of numerous enzymes that are involved in mitochondrial energy metabolism (Wikipedia). Cardiolipin biosynthesis occurs mainly in the mitochondria, but there also exists an alternative synthesis route for CDP-diacylglycerol that takes place in the endoplasmic reticulum. This second route may supplement this pathway. All membrane-localized enzymes are coloured dark green in the image. First, dihydroxyacetone phosphate (or glycerone phosphate) from glycolysis is used by the cytosolic enzyme glycerol-3-phosphate dehydrogenase [NAD(+)] to synthesize sn-glycerol 3-phosphate. Second, the mitochondrial outer membrane enzyme glycerol-3-phosphate acyltransferase esterifies an acyl-group to the sn-1 position of sn-glycerol 3-phosphate to form 1-acyl-sn-glycerol 3-phosphate (lysophosphatidic acid or LPA). Third, the enzyme 1-acyl-sn-glycerol-3-phosphate acyltransferase converts LPA into phosphatidic acid (PA or 1,2-diacyl-sn-glycerol 3-phosphate) by esterifying an acyl-group to the sn-2 position of the glycerol backbone. PA is then transferred to the inner mitochondrial membrane to continue cardiolipin synthesis. Fourth, magnesium-dependent phosphatidate cytidylyltransferase catalyzes the conversion of PA into CDP-diacylglycerol. Fifth, CDP-diacylglycerol--glycerol-3-phosphate 3-phosphatidyltransferase synthesizes phosphatidylglycerophosphate (PGP). Sixth, phosphatidylglycerophosphatase and protein-tyrosine phosphatase dephosphorylates PGP to form phosphatidylglycerol (PG). Last, cardiolipin synthase catalyzes the synthesis of cardiolipin by transferring a phosphatidyl group from a second CDP-diacylglycerol to PG. It requires a divalent metal cation cofactor.

References
PMID 16678169, PMID 21173190, PMID 22409430, PMID 18238778, PMID 16460752